Water-water cycle in an organism or community that the file does not name (part 2 of 20)
Subsystem of Model Exported from COBRA Toolbox (emilpaulitz/PCM), a genome-scale metabolic model of an organism or community that the file does not name. It holds 539 reactions and 60 genes.

- O2, oxygen + Reduced ferredoxin + 0.00905254 prot_G00078 + 0.0144818 prot_G00204 + 0.0133527 prot_G00294 + 0.00779213 prot_G00305 + 0.0101651 prot_G00310 + 0.0110078 prot_G00610 + 0.00904034 prot_G00884 + 0.00888745 prot_G00994 + 0.0137037 prot_G01108 + 0.0110085 prot_G01206 + 0.0496691 prot_G01584 + 0.0500043 prot_G01664 + 0.00296727 prot_P56768 + 0.00359532 prot_P56769 + 0.00648722 prot_P62090 -> Oxidized ferredoxin + Superoxide in the chloroplast. Mehler reaction, oxygen reduction from PSI (EC 1.97.1.12), encoded by ATTul_0_CG10210 and ATTul_0_CG10380 and ATTul_0_1G12090 and ATTul_0_1G17210 and ATTul_0_1G37170 and ATTul_0_1G38110 and ATTul_0_1G51040 and ATTul_0_2G45570 and ATTul_0_3G25220 and ATTul_0_4G20280 and ATTul_0_4G36330 and ATTul_0_5G62220 and AtCg00510 and AtCg00630 and AtCg01060.
- Oxidized ferredoxin + Photon + Reduced plastocyanin + 0.00905254 prot_G00078 + 0.0144818 prot_G00204 + 0.0133527 prot_G00294 + 0.00779213 prot_G00305 + 0.0101651 prot_G00310 + 0.0110078 prot_G00610 + 0.00904034 prot_G00884 + 0.00888745 prot_G00994 + 0.0137037 prot_G01108 + 0.0110085 prot_G01206 + 0.0496691 prot_G01584 + 0.0500043 prot_G01664 + 0.00296727 prot_P56768 + 0.00359532 prot_P56769 + 0.00648722 prot_P62090 -> Reduced ferredoxin + Oxidized plastocyanin in the chloroplast. photosystem I (EC 1.97.1.12), encoded by ATTul_0_CG10210 and ATTul_0_CG10380 and ATTul_0_1G12090 and ATTul_0_1G17210 and ATTul_0_1G37170 and ATTul_0_1G38110 and ATTul_0_1G51040 and ATTul_0_2G45570 and ATTul_0_3G25220 and ATTul_0_4G20280 and ATTul_0_4G36330 and ATTul_0_5G62220 and AtCg00510 and AtCg00630 and AtCg01060.
- O2, oxygen + Reduced ferredoxin + 0.00905254 prot_G00078 + 0.0144818 prot_G00204 + 0.0133527 prot_G00294 + 0.00779213 prot_G00305 + 0.0101651 prot_G00310 + 0.0110078 prot_G00610 + 0.00904034 prot_G00884 + 0.00888745 prot_G00994 + 0.0137037 prot_G01108 + 0.0110085 prot_G01206 + 0.0496691 prot_G01569 + 0.0500043 prot_G01661 + 0.00296727 prot_P56768 + 0.00359532 prot_P56769 + 0.00648722 prot_P62090 -> Oxidized ferredoxin + Superoxide in the chloroplast. Mehler reaction, oxygen reduction from PSI (EC 1.97.1.12), encoded by ATTul_0_CG10200 and ATTul_0_CG10390 and ATTul_0_1G12090 and ATTul_0_1G17210 and ATTul_0_1G37170 and ATTul_0_1G38110 and ATTul_0_1G51040 and ATTul_0_2G45570 and ATTul_0_3G25220 and ATTul_0_4G20280 and ATTul_0_4G36330 and ATTul_0_5G62220 and AtCg00510 and AtCg00630 and AtCg01060.
- Oxidized ferredoxin + Photon + Reduced plastocyanin + 0.00905254 prot_G00078 + 0.0144818 prot_G00204 + 0.0133527 prot_G00294 + 0.00779213 prot_G00305 + 0.0101651 prot_G00310 + 0.0110078 prot_G00610 + 0.00904034 prot_G00884 + 0.00888745 prot_G00994 + 0.0137037 prot_G01108 + 0.0110085 prot_G01206 + 0.0496691 prot_G01569 + 0.0500043 prot_G01661 + 0.00296727 prot_P56768 + 0.00359532 prot_P56769 + 0.00648722 prot_P62090 -> Reduced ferredoxin + Oxidized plastocyanin in the chloroplast. photosystem I (EC 1.97.1.12), encoded by ATTul_0_CG10200 and ATTul_0_CG10390 and ATTul_0_1G12090 and ATTul_0_1G17210 and ATTul_0_1G37170 and ATTul_0_1G38110 and ATTul_0_1G51040 and ATTul_0_2G45570 and ATTul_0_3G25220 and ATTul_0_4G20280 and ATTul_0_4G36330 and ATTul_0_5G62220 and AtCg00510 and AtCg00630 and AtCg01060.
- O2, oxygen + Reduced ferredoxin + 0.00905254 prot_G00078 + 0.0144818 prot_G00204 + 0.0133527 prot_G00294 + 0.00779213 prot_G00305 + 0.0101651 prot_G00310 + 0.0110078 prot_G00610 + 0.00904034 prot_G00884 + 0.00888745 prot_G00994 + 0.0137037 prot_G01108 + 0.0110085 prot_G01206 + 0.0500043 prot_G01575 + 0.0490568 prot_G01651 + 0.00296727 prot_P56768 + 0.00359532 prot_P56769 + 0.00648722 prot_P62090 -> Oxidized ferredoxin + Superoxide in the chloroplast. Mehler reaction, oxygen reduction from PSI (EC 1.97.1.12), encoded by ATTul_0_CG10280 and ATTul_0_CG10290 and ATTul_0_1G12090 and ATTul_0_1G17210 and ATTul_0_1G37170 and ATTul_0_1G38110 and ATTul_0_1G51040 and ATTul_0_2G45570 and ATTul_0_3G25220 and ATTul_0_4G20280 and ATTul_0_4G36330 and ATTul_0_5G62220 and AtCg00510 and AtCg00630 and AtCg01060.
- Oxidized ferredoxin + Photon + Reduced plastocyanin + 0.00905254 prot_G00078 + 0.0144818 prot_G00204 + 0.0133527 prot_G00294 + 0.00779213 prot_G00305 + 0.0101651 prot_G00310 + 0.0110078 prot_G00610 + 0.00904034 prot_G00884 + 0.00888745 prot_G00994 + 0.0137037 prot_G01108 + 0.0110085 prot_G01206 + 0.0500043 prot_G01575 + 0.0490568 prot_G01651 + 0.00296727 prot_P56768 + 0.00359532 prot_P56769 + 0.00648722 prot_P62090 -> Reduced ferredoxin + Oxidized plastocyanin in the chloroplast. photosystem I (EC 1.97.1.12), encoded by ATTul_0_CG10280 and ATTul_0_CG10290 and ATTul_0_1G12090 and ATTul_0_1G17210 and ATTul_0_1G37170 and ATTul_0_1G38110 and ATTul_0_1G51040 and ATTul_0_2G45570 and ATTul_0_3G25220 and ATTul_0_4G20280 and ATTul_0_4G36330 and ATTul_0_5G62220 and AtCg00510 and AtCg00630 and AtCg01060.
- O2, oxygen + Reduced ferredoxin + 0.00905254 prot_G00078 + 0.0144818 prot_G00204 + 0.0133527 prot_G00294 + 0.00779213 prot_G00305 + 0.0101651 prot_G00310 + 0.0110078 prot_G00610 + 0.00904034 prot_G00884 + 0.00888745 prot_G00994 + 0.0137037 prot_G01108 + 0.0110085 prot_G01206 + 0.0490568 prot_G01651 + 0.0500043 prot_G01664 + 0.00296727 prot_P56768 + 0.00359532 prot_P56769 + 0.00648722 prot_P62090 -> Oxidized ferredoxin + Superoxide in the chloroplast. Mehler reaction, oxygen reduction from PSI (EC 1.97.1.12), encoded by ATTul_0_CG10210 and ATTul_0_CG10280 and ATTul_0_1G12090 and ATTul_0_1G17210 and ATTul_0_1G37170 and ATTul_0_1G38110 and ATTul_0_1G51040 and ATTul_0_2G45570 and ATTul_0_3G25220 and ATTul_0_4G20280 and ATTul_0_4G36330 and ATTul_0_5G62220 and AtCg00510 and AtCg00630 and AtCg01060.
- Oxidized ferredoxin + Photon + Reduced plastocyanin + 0.00905254 prot_G00078 + 0.0144818 prot_G00204 + 0.0133527 prot_G00294 + 0.00779213 prot_G00305 + 0.0101651 prot_G00310 + 0.0110078 prot_G00610 + 0.00904034 prot_G00884 + 0.00888745 prot_G00994 + 0.0137037 prot_G01108 + 0.0110085 prot_G01206 + 0.0490568 prot_G01651 + 0.0500043 prot_G01664 + 0.00296727 prot_P56768 + 0.00359532 prot_P56769 + 0.00648722 prot_P62090 -> Reduced ferredoxin + Oxidized plastocyanin in the chloroplast. photosystem I (EC 1.97.1.12), encoded by ATTul_0_CG10210 and ATTul_0_CG10280 and ATTul_0_1G12090 and ATTul_0_1G17210 and ATTul_0_1G37170 and ATTul_0_1G38110 and ATTul_0_1G51040 and ATTul_0_2G45570 and ATTul_0_3G25220 and ATTul_0_4G20280 and ATTul_0_4G36330 and ATTul_0_5G62220 and AtCg00510 and AtCg00630 and AtCg01060.
- O2, oxygen + Reduced ferredoxin + 0.00905254 prot_G00078 + 0.0144818 prot_G00204 + 0.0133527 prot_G00294 + 0.00779213 prot_G00305 + 0.0101651 prot_G00310 + 0.0110078 prot_G00610 + 0.00904034 prot_G00884 + 0.00888745 prot_G00994 + 0.0137037 prot_G01108 + 0.0110085 prot_G01206 + 0.0496691 prot_G01569 + 0.0500043 prot_G01575 + 0.00296727 prot_P56768 + 0.00359532 prot_P56769 + 0.00648722 prot_P62090 -> Oxidized ferredoxin + Superoxide in the chloroplast. Mehler reaction, oxygen reduction from PSI (EC 1.97.1.12), encoded by ATTul_0_CG10200 and ATTul_0_CG10290 and ATTul_0_1G12090 and ATTul_0_1G17210 and ATTul_0_1G37170 and ATTul_0_1G38110 and ATTul_0_1G51040 and ATTul_0_2G45570 and ATTul_0_3G25220 and ATTul_0_4G20280 and ATTul_0_4G36330 and ATTul_0_5G62220 and AtCg00510 and AtCg00630 and AtCg01060.
- Oxidized ferredoxin + Photon + Reduced plastocyanin + 0.00905254 prot_G00078 + 0.0144818 prot_G00204 + 0.0133527 prot_G00294 + 0.00779213 prot_G00305 + 0.0101651 prot_G00310 + 0.0110078 prot_G00610 + 0.00904034 prot_G00884 + 0.00888745 prot_G00994 + 0.0137037 prot_G01108 + 0.0110085 prot_G01206 + 0.0496691 prot_G01569 + 0.0500043 prot_G01575 + 0.00296727 prot_P56768 + 0.00359532 prot_P56769 + 0.00648722 prot_P62090 -> Reduced ferredoxin + Oxidized plastocyanin in the chloroplast. photosystem I (EC 1.97.1.12), encoded by ATTul_0_CG10200 and ATTul_0_CG10290 and ATTul_0_1G12090 and ATTul_0_1G17210 and ATTul_0_1G37170 and ATTul_0_1G38110 and ATTul_0_1G51040 and ATTul_0_2G45570 and ATTul_0_3G25220 and ATTul_0_4G20280 and ATTul_0_4G36330 and ATTul_0_5G62220 and AtCg00510 and AtCg00630 and AtCg01060.
- O2, oxygen + Reduced ferredoxin + 0.00905254 prot_G00078 + 0.0144818 prot_G00204 + 0.0133527 prot_G00294 + 0.00779213 prot_G00305 + 0.0101651 prot_G00310 + 0.0110078 prot_G00610 + 0.00904034 prot_G00884 + 0.00888745 prot_G00994 + 0.0137037 prot_G01108 + 0.0110085 prot_G01206 + 0.0496691 prot_G01569 + 0.0500043 prot_G01664 + 0.00296727 prot_P56768 + 0.00359532 prot_P56769 + 0.00648722 prot_P62090 -> Oxidized ferredoxin + Superoxide in the chloroplast. Mehler reaction, oxygen reduction from PSI (EC 1.97.1.12), encoded by ATTul_0_CG10200 and ATTul_0_CG10210 and ATTul_0_1G12090 and ATTul_0_1G17210 and ATTul_0_1G37170 and ATTul_0_1G38110 and ATTul_0_1G51040 and ATTul_0_2G45570 and ATTul_0_3G25220 and ATTul_0_4G20280 and ATTul_0_4G36330 and ATTul_0_5G62220 and AtCg00510 and AtCg00630 and AtCg01060.
- Oxidized ferredoxin + Photon + Reduced plastocyanin + 0.00905254 prot_G00078 + 0.0144818 prot_G00204 + 0.0133527 prot_G00294 + 0.00779213 prot_G00305 + 0.0101651 prot_G00310 + 0.0110078 prot_G00610 + 0.00904034 prot_G00884 + 0.00888745 prot_G00994 + 0.0137037 prot_G01108 + 0.0110085 prot_G01206 + 0.0496691 prot_G01569 + 0.0500043 prot_G01664 + 0.00296727 prot_P56768 + 0.00359532 prot_P56769 + 0.00648722 prot_P62090 -> Reduced ferredoxin + Oxidized plastocyanin in the chloroplast. photosystem I (EC 1.97.1.12), encoded by ATTul_0_CG10200 and ATTul_0_CG10210 and ATTul_0_1G12090 and ATTul_0_1G17210 and ATTul_0_1G37170 and ATTul_0_1G38110 and ATTul_0_1G51040 and ATTul_0_2G45570 and ATTul_0_3G25220 and ATTul_0_4G20280 and ATTul_0_4G36330 and ATTul_0_5G62220 and AtCg00510 and AtCg00630 and AtCg01060.
- O2, oxygen + Reduced ferredoxin + 0.00908125 prot_G00066 + 0.00905254 prot_G00078 + 0.0144818 prot_G00204 + 0.00779213 prot_G00305 + 0.0101651 prot_G00310 + 0.00900086 prot_G00524 + 0.0110078 prot_G00610 + 0.01352 prot_G01106 + 0.0137037 prot_G01108 + 0.0110085 prot_G01206 + 0.0496691 prot_G01584 + 0.0500043 prot_G01661 + 0.00296727 prot_P56768 + 0.00359532 prot_P56769 + 0.00648722 prot_P62090 -> Oxidized ferredoxin + Superoxide in the chloroplast. Mehler reaction, oxygen reduction from PSI (EC 1.97.1.12), encoded by ATTul_0_CG10380 and ATTul_0_CG10390 and ATTul_0_1G17210 and ATTul_0_1G37170 and ATTul_0_1G38110 and ATTul_0_1G47880 and ATTul_0_1G51040 and ATTul_0_2G20230 and ATTul_0_2G45570 and ATTul_0_4G13170 and ATTul_0_4G20280 and ATTul_0_5G62220 and AtCg00510 and AtCg00630 and AtCg01060.
- Oxidized ferredoxin + Photon + Reduced plastocyanin + 0.00908125 prot_G00066 + 0.00905254 prot_G00078 + 0.0144818 prot_G00204 + 0.00779213 prot_G00305 + 0.0101651 prot_G00310 + 0.00900086 prot_G00524 + 0.0110078 prot_G00610 + 0.01352 prot_G01106 + 0.0137037 prot_G01108 + 0.0110085 prot_G01206 + 0.0496691 prot_G01584 + 0.0500043 prot_G01661 + 0.00296727 prot_P56768 + 0.00359532 prot_P56769 + 0.00648722 prot_P62090 -> Reduced ferredoxin + Oxidized plastocyanin in the chloroplast. photosystem I (EC 1.97.1.12), encoded by ATTul_0_CG10380 and ATTul_0_CG10390 and ATTul_0_1G17210 and ATTul_0_1G37170 and ATTul_0_1G38110 and ATTul_0_1G47880 and ATTul_0_1G51040 and ATTul_0_2G20230 and ATTul_0_2G45570 and ATTul_0_4G13170 and ATTul_0_4G20280 and ATTul_0_5G62220 and AtCg00510 and AtCg00630 and AtCg01060.
- O2, oxygen + Reduced ferredoxin + 0.00908125 prot_G00066 + 0.00905254 prot_G00078 + 0.0144818 prot_G00204 + 0.00779213 prot_G00305 + 0.0101651 prot_G00310 + 0.00900086 prot_G00524 + 0.0110078 prot_G00610 + 0.01352 prot_G01106 + 0.0137037 prot_G01108 + 0.0110085 prot_G01206 + 0.0500043 prot_G01575 + 0.0496691 prot_G01584 + 0.00296727 prot_P56768 + 0.00359532 prot_P56769 + 0.00648722 prot_P62090 -> Oxidized ferredoxin + Superoxide in the chloroplast. Mehler reaction, oxygen reduction from PSI (EC 1.97.1.12), encoded by ATTul_0_CG10290 and ATTul_0_CG10380 and ATTul_0_1G17210 and ATTul_0_1G37170 and ATTul_0_1G38110 and ATTul_0_1G47880 and ATTul_0_1G51040 and ATTul_0_2G20230 and ATTul_0_2G45570 and ATTul_0_4G13170 and ATTul_0_4G20280 and ATTul_0_5G62220 and AtCg00510 and AtCg00630 and AtCg01060.
- Oxidized ferredoxin + Photon + Reduced plastocyanin + 0.00908125 prot_G00066 + 0.00905254 prot_G00078 + 0.0144818 prot_G00204 + 0.00779213 prot_G00305 + 0.0101651 prot_G00310 + 0.00900086 prot_G00524 + 0.0110078 prot_G00610 + 0.01352 prot_G01106 + 0.0137037 prot_G01108 + 0.0110085 prot_G01206 + 0.0500043 prot_G01575 + 0.0496691 prot_G01584 + 0.00296727 prot_P56768 + 0.00359532 prot_P56769 + 0.00648722 prot_P62090 -> Reduced ferredoxin + Oxidized plastocyanin in the chloroplast. photosystem I (EC 1.97.1.12), encoded by ATTul_0_CG10290 and ATTul_0_CG10380 and ATTul_0_1G17210 and ATTul_0_1G37170 and ATTul_0_1G38110 and ATTul_0_1G47880 and ATTul_0_1G51040 and ATTul_0_2G20230 and ATTul_0_2G45570 and ATTul_0_4G13170 and ATTul_0_4G20280 and ATTul_0_5G62220 and AtCg00510 and AtCg00630 and AtCg01060.
- O2, oxygen + Reduced ferredoxin + 0.00908125 prot_G00066 + 0.00905254 prot_G00078 + 0.0144818 prot_G00204 + 0.00779213 prot_G00305 + 0.0101651 prot_G00310 + 0.00900086 prot_G00524 + 0.0110078 prot_G00610 + 0.01352 prot_G01106 + 0.0137037 prot_G01108 + 0.0110085 prot_G01206 + 0.0490568 prot_G01651 + 0.0500043 prot_G01661 + 0.00296727 prot_P56768 + 0.00359532 prot_P56769 + 0.00648722 prot_P62090 -> Oxidized ferredoxin + Superoxide in the chloroplast. Mehler reaction, oxygen reduction from PSI (EC 1.97.1.12), encoded by ATTul_0_CG10280 and ATTul_0_CG10390 and ATTul_0_1G17210 and ATTul_0_1G37170 and ATTul_0_1G38110 and ATTul_0_1G47880 and ATTul_0_1G51040 and ATTul_0_2G20230 and ATTul_0_2G45570 and ATTul_0_4G13170 and ATTul_0_4G20280 and ATTul_0_5G62220 and AtCg00510 and AtCg00630 and AtCg01060.
- Oxidized ferredoxin + Photon + Reduced plastocyanin + 0.00908125 prot_G00066 + 0.00905254 prot_G00078 + 0.0144818 prot_G00204 + 0.00779213 prot_G00305 + 0.0101651 prot_G00310 + 0.00900086 prot_G00524 + 0.0110078 prot_G00610 + 0.01352 prot_G01106 + 0.0137037 prot_G01108 + 0.0110085 prot_G01206 + 0.0490568 prot_G01651 + 0.0500043 prot_G01661 + 0.00296727 prot_P56768 + 0.00359532 prot_P56769 + 0.00648722 prot_P62090 -> Reduced ferredoxin + Oxidized plastocyanin in the chloroplast. photosystem I (EC 1.97.1.12), encoded by ATTul_0_CG10280 and ATTul_0_CG10390 and ATTul_0_1G17210 and ATTul_0_1G37170 and ATTul_0_1G38110 and ATTul_0_1G47880 and ATTul_0_1G51040 and ATTul_0_2G20230 and ATTul_0_2G45570 and ATTul_0_4G13170 and ATTul_0_4G20280 and ATTul_0_5G62220 and AtCg00510 and AtCg00630 and AtCg01060.
- O2, oxygen + Reduced ferredoxin + 0.00908125 prot_G00066 + 0.00905254 prot_G00078 + 0.0144818 prot_G00204 + 0.00779213 prot_G00305 + 0.0101651 prot_G00310 + 0.00900086 prot_G00524 + 0.0110078 prot_G00610 + 0.01352 prot_G01106 + 0.0137037 prot_G01108 + 0.0110085 prot_G01206 + 0.0496691 prot_G01584 + 0.0500043 prot_G01664 + 0.00296727 prot_P56768 + 0.00359532 prot_P56769 + 0.00648722 prot_P62090 -> Oxidized ferredoxin + Superoxide in the chloroplast. Mehler reaction, oxygen reduction from PSI (EC 1.97.1.12), encoded by ATTul_0_CG10210 and ATTul_0_CG10380 and ATTul_0_1G17210 and ATTul_0_1G37170 and ATTul_0_1G38110 and ATTul_0_1G47880 and ATTul_0_1G51040 and ATTul_0_2G20230 and ATTul_0_2G45570 and ATTul_0_4G13170 and ATTul_0_4G20280 and ATTul_0_5G62220 and AtCg00510 and AtCg00630 and AtCg01060.
- Oxidized ferredoxin + Photon + Reduced plastocyanin + 0.00908125 prot_G00066 + 0.00905254 prot_G00078 + 0.0144818 prot_G00204 + 0.00779213 prot_G00305 + 0.0101651 prot_G00310 + 0.00900086 prot_G00524 + 0.0110078 prot_G00610 + 0.01352 prot_G01106 + 0.0137037 prot_G01108 + 0.0110085 prot_G01206 + 0.0496691 prot_G01584 + 0.0500043 prot_G01664 + 0.00296727 prot_P56768 + 0.00359532 prot_P56769 + 0.00648722 prot_P62090 -> Reduced ferredoxin + Oxidized plastocyanin in the chloroplast. photosystem I (EC 1.97.1.12), encoded by ATTul_0_CG10210 and ATTul_0_CG10380 and ATTul_0_1G17210 and ATTul_0_1G37170 and ATTul_0_1G38110 and ATTul_0_1G47880 and ATTul_0_1G51040 and ATTul_0_2G20230 and ATTul_0_2G45570 and ATTul_0_4G13170 and ATTul_0_4G20280 and ATTul_0_5G62220 and AtCg00510 and AtCg00630 and AtCg01060.
- O2, oxygen + Reduced ferredoxin + 0.00905254 prot_G00078 + 0.0144818 prot_G00204 + 0.00779213 prot_G00305 + 0.0101651 prot_G00310 + 0.0110078 prot_G00610 + 0.00904034 prot_G00884 + 0.00888745 prot_G00994 + 0.01352 prot_G01106 + 0.0137037 prot_G01108 + 0.0110085 prot_G01206 + 0.0496691 prot_G01569 + 0.0500043 prot_G01661 + 0.00296727 prot_P56768 + 0.00359532 prot_P56769 + 0.00648722 prot_P62090 -> Oxidized ferredoxin + Superoxide in the chloroplast. Mehler reaction, oxygen reduction from PSI (EC 1.97.1.12), encoded by ATTul_0_CG10200 and ATTul_0_CG10390 and ATTul_0_1G17210 and ATTul_0_1G37170 and ATTul_0_1G38110 and ATTul_0_1G51040 and ATTul_0_2G45570 and ATTul_0_3G25220 and ATTul_0_4G13170 and ATTul_0_4G20280 and ATTul_0_4G36330 and ATTul_0_5G62220 and AtCg00510 and AtCg00630 and AtCg01060.
- Oxidized ferredoxin + Photon + Reduced plastocyanin + 0.00905254 prot_G00078 + 0.0144818 prot_G00204 + 0.00779213 prot_G00305 + 0.0101651 prot_G00310 + 0.0110078 prot_G00610 + 0.00904034 prot_G00884 + 0.00888745 prot_G00994 + 0.01352 prot_G01106 + 0.0137037 prot_G01108 + 0.0110085 prot_G01206 + 0.0496691 prot_G01569 + 0.0500043 prot_G01661 + 0.00296727 prot_P56768 + 0.00359532 prot_P56769 + 0.00648722 prot_P62090 -> Reduced ferredoxin + Oxidized plastocyanin in the chloroplast. photosystem I (EC 1.97.1.12), encoded by ATTul_0_CG10200 and ATTul_0_CG10390 and ATTul_0_1G17210 and ATTul_0_1G37170 and ATTul_0_1G38110 and ATTul_0_1G51040 and ATTul_0_2G45570 and ATTul_0_3G25220 and ATTul_0_4G13170 and ATTul_0_4G20280 and ATTul_0_4G36330 and ATTul_0_5G62220 and AtCg00510 and AtCg00630 and AtCg01060.
- O2, oxygen + Reduced ferredoxin + 0.00908125 prot_G00066 + 0.00905254 prot_G00078 + 0.0144818 prot_G00204 + 0.00779213 prot_G00305 + 0.0101651 prot_G00310 + 0.00900086 prot_G00524 + 0.0110078 prot_G00610 + 0.01352 prot_G01106 + 0.0137037 prot_G01108 + 0.0110085 prot_G01206 + 0.0496691 prot_G01569 + 0.0500043 prot_G01661 + 0.00296727 prot_P56768 + 0.00359532 prot_P56769 + 0.00648722 prot_P62090 -> Oxidized ferredoxin + Superoxide in the chloroplast. Mehler reaction, oxygen reduction from PSI (EC 1.97.1.12), encoded by ATTul_0_CG10200 and ATTul_0_CG10390 and ATTul_0_1G17210 and ATTul_0_1G37170 and ATTul_0_1G38110 and ATTul_0_1G47880 and ATTul_0_1G51040 and ATTul_0_2G20230 and ATTul_0_2G45570 and ATTul_0_4G13170 and ATTul_0_4G20280 and ATTul_0_5G62220 and AtCg00510 and AtCg00630 and AtCg01060.
- Oxidized ferredoxin + Photon + Reduced plastocyanin + 0.00908125 prot_G00066 + 0.00905254 prot_G00078 + 0.0144818 prot_G00204 + 0.00779213 prot_G00305 + 0.0101651 prot_G00310 + 0.00900086 prot_G00524 + 0.0110078 prot_G00610 + 0.01352 prot_G01106 + 0.0137037 prot_G01108 + 0.0110085 prot_G01206 + 0.0496691 prot_G01569 + 0.0500043 prot_G01661 + 0.00296727 prot_P56768 + 0.00359532 prot_P56769 + 0.00648722 prot_P62090 -> Reduced ferredoxin + Oxidized plastocyanin in the chloroplast. photosystem I (EC 1.97.1.12), encoded by ATTul_0_CG10200 and ATTul_0_CG10390 and ATTul_0_1G17210 and ATTul_0_1G37170 and ATTul_0_1G38110 and ATTul_0_1G47880 and ATTul_0_1G51040 and ATTul_0_2G20230 and ATTul_0_2G45570 and ATTul_0_4G13170 and ATTul_0_4G20280 and ATTul_0_5G62220 and AtCg00510 and AtCg00630 and AtCg01060.
- O2, oxygen + Reduced ferredoxin + 0.00908125 prot_G00066 + 0.00905254 prot_G00078 + 0.0144818 prot_G00204 + 0.00779213 prot_G00305 + 0.0101651 prot_G00310 + 0.00900086 prot_G00524 + 0.0110078 prot_G00610 + 0.01352 prot_G01106 + 0.0137037 prot_G01108 + 0.0110085 prot_G01206 + 0.0500043 prot_G01575 + 0.0490568 prot_G01651 + 0.00296727 prot_P56768 + 0.00359532 prot_P56769 + 0.00648722 prot_P62090 -> Oxidized ferredoxin + Superoxide in the chloroplast. Mehler reaction, oxygen reduction from PSI (EC 1.97.1.12), encoded by ATTul_0_CG10280 and ATTul_0_CG10290 and ATTul_0_1G17210 and ATTul_0_1G37170 and ATTul_0_1G38110 and ATTul_0_1G47880 and ATTul_0_1G51040 and ATTul_0_2G20230 and ATTul_0_2G45570 and ATTul_0_4G13170 and ATTul_0_4G20280 and ATTul_0_5G62220 and AtCg00510 and AtCg00630 and AtCg01060.
- Oxidized ferredoxin + Photon + Reduced plastocyanin + 0.00908125 prot_G00066 + 0.00905254 prot_G00078 + 0.0144818 prot_G00204 + 0.00779213 prot_G00305 + 0.0101651 prot_G00310 + 0.00900086 prot_G00524 + 0.0110078 prot_G00610 + 0.01352 prot_G01106 + 0.0137037 prot_G01108 + 0.0110085 prot_G01206 + 0.0500043 prot_G01575 + 0.0490568 prot_G01651 + 0.00296727 prot_P56768 + 0.00359532 prot_P56769 + 0.00648722 prot_P62090 -> Reduced ferredoxin + Oxidized plastocyanin in the chloroplast. photosystem I (EC 1.97.1.12), encoded by ATTul_0_CG10280 and ATTul_0_CG10290 and ATTul_0_1G17210 and ATTul_0_1G37170 and ATTul_0_1G38110 and ATTul_0_1G47880 and ATTul_0_1G51040 and ATTul_0_2G20230 and ATTul_0_2G45570 and ATTul_0_4G13170 and ATTul_0_4G20280 and ATTul_0_5G62220 and AtCg00510 and AtCg00630 and AtCg01060.
- O2, oxygen + Reduced ferredoxin + 0.00908125 prot_G00066 + 0.00905254 prot_G00078 + 0.0144818 prot_G00204 + 0.00779213 prot_G00305 + 0.0101651 prot_G00310 + 0.00900086 prot_G00524 + 0.0110078 prot_G00610 + 0.01352 prot_G01106 + 0.0137037 prot_G01108 + 0.0110085 prot_G01206 + 0.0490568 prot_G01651 + 0.0500043 prot_G01664 + 0.00296727 prot_P56768 + 0.00359532 prot_P56769 + 0.00648722 prot_P62090 -> Oxidized ferredoxin + Superoxide in the chloroplast. Mehler reaction, oxygen reduction from PSI (EC 1.97.1.12), encoded by ATTul_0_CG10210 and ATTul_0_CG10280 and ATTul_0_1G17210 and ATTul_0_1G37170 and ATTul_0_1G38110 and ATTul_0_1G47880 and ATTul_0_1G51040 and ATTul_0_2G20230 and ATTul_0_2G45570 and ATTul_0_4G13170 and ATTul_0_4G20280 and ATTul_0_5G62220 and AtCg00510 and AtCg00630 and AtCg01060.
- Oxidized ferredoxin + Photon + Reduced plastocyanin + 0.00908125 prot_G00066 + 0.00905254 prot_G00078 + 0.0144818 prot_G00204 + 0.00779213 prot_G00305 + 0.0101651 prot_G00310 + 0.00900086 prot_G00524 + 0.0110078 prot_G00610 + 0.01352 prot_G01106 + 0.0137037 prot_G01108 + 0.0110085 prot_G01206 + 0.0490568 prot_G01651 + 0.0500043 prot_G01664 + 0.00296727 prot_P56768 + 0.00359532 prot_P56769 + 0.00648722 prot_P62090 -> Reduced ferredoxin + Oxidized plastocyanin in the chloroplast. photosystem I (EC 1.97.1.12), encoded by ATTul_0_CG10210 and ATTul_0_CG10280 and ATTul_0_1G17210 and ATTul_0_1G37170 and ATTul_0_1G38110 and ATTul_0_1G47880 and ATTul_0_1G51040 and ATTul_0_2G20230 and ATTul_0_2G45570 and ATTul_0_4G13170 and ATTul_0_4G20280 and ATTul_0_5G62220 and AtCg00510 and AtCg00630 and AtCg01060.
- O2, oxygen + Reduced ferredoxin + 0.00908125 prot_G00066 + 0.00905254 prot_G00078 + 0.0144818 prot_G00204 + 0.00779213 prot_G00305 + 0.0101651 prot_G00310 + 0.00900086 prot_G00524 + 0.0110078 prot_G00610 + 0.01352 prot_G01106 + 0.0137037 prot_G01108 + 0.0110085 prot_G01206 + 0.0496691 prot_G01569 + 0.0500043 prot_G01575 + 0.00296727 prot_P56768 + 0.00359532 prot_P56769 + 0.00648722 prot_P62090 -> Oxidized ferredoxin + Superoxide in the chloroplast. Mehler reaction, oxygen reduction from PSI (EC 1.97.1.12), encoded by ATTul_0_CG10200 and ATTul_0_CG10290 and ATTul_0_1G17210 and ATTul_0_1G37170 and ATTul_0_1G38110 and ATTul_0_1G47880 and ATTul_0_1G51040 and ATTul_0_2G20230 and ATTul_0_2G45570 and ATTul_0_4G13170 and ATTul_0_4G20280 and ATTul_0_5G62220 and AtCg00510 and AtCg00630 and AtCg01060.
- Oxidized ferredoxin + Photon + Reduced plastocyanin + 0.00908125 prot_G00066 + 0.00905254 prot_G00078 + 0.0144818 prot_G00204 + 0.00779213 prot_G00305 + 0.0101651 prot_G00310 + 0.00900086 prot_G00524 + 0.0110078 prot_G00610 + 0.01352 prot_G01106 + 0.0137037 prot_G01108 + 0.0110085 prot_G01206 + 0.0496691 prot_G01569 + 0.0500043 prot_G01575 + 0.00296727 prot_P56768 + 0.00359532 prot_P56769 + 0.00648722 prot_P62090 -> Reduced ferredoxin + Oxidized plastocyanin in the chloroplast. photosystem I (EC 1.97.1.12), encoded by ATTul_0_CG10200 and ATTul_0_CG10290 and ATTul_0_1G17210 and ATTul_0_1G37170 and ATTul_0_1G38110 and ATTul_0_1G47880 and ATTul_0_1G51040 and ATTul_0_2G20230 and ATTul_0_2G45570 and ATTul_0_4G13170 and ATTul_0_4G20280 and ATTul_0_5G62220 and AtCg00510 and AtCg00630 and AtCg01060.
- O2, oxygen + Reduced ferredoxin + 0.00908125 prot_G00066 + 0.00905254 prot_G00078 + 0.0144818 prot_G00204 + 0.00779213 prot_G00305 + 0.0101651 prot_G00310 + 0.00900086 prot_G00524 + 0.0110078 prot_G00610 + 0.01352 prot_G01106 + 0.0137037 prot_G01108 + 0.0110085 prot_G01206 + 0.0496691 prot_G01569 + 0.0500043 prot_G01664 + 0.00296727 prot_P56768 + 0.00359532 prot_P56769 + 0.00648722 prot_P62090 -> Oxidized ferredoxin + Superoxide in the chloroplast. Mehler reaction, oxygen reduction from PSI (EC 1.97.1.12), encoded by ATTul_0_CG10200 and ATTul_0_CG10210 and ATTul_0_1G17210 and ATTul_0_1G37170 and ATTul_0_1G38110 and ATTul_0_1G47880 and ATTul_0_1G51040 and ATTul_0_2G20230 and ATTul_0_2G45570 and ATTul_0_4G13170 and ATTul_0_4G20280 and ATTul_0_5G62220 and AtCg00510 and AtCg00630 and AtCg01060.
- Oxidized ferredoxin + Photon + Reduced plastocyanin + 0.00908125 prot_G00066 + 0.00905254 prot_G00078 + 0.0144818 prot_G00204 + 0.00779213 prot_G00305 + 0.0101651 prot_G00310 + 0.00900086 prot_G00524 + 0.0110078 prot_G00610 + 0.01352 prot_G01106 + 0.0137037 prot_G01108 + 0.0110085 prot_G01206 + 0.0496691 prot_G01569 + 0.0500043 prot_G01664 + 0.00296727 prot_P56768 + 0.00359532 prot_P56769 + 0.00648722 prot_P62090 -> Reduced ferredoxin + Oxidized plastocyanin in the chloroplast. photosystem I (EC 1.97.1.12), encoded by ATTul_0_CG10200 and ATTul_0_CG10210 and ATTul_0_1G17210 and ATTul_0_1G37170 and ATTul_0_1G38110 and ATTul_0_1G47880 and ATTul_0_1G51040 and ATTul_0_2G20230 and ATTul_0_2G45570 and ATTul_0_4G13170 and ATTul_0_4G20280 and ATTul_0_5G62220 and AtCg00510 and AtCg00630 and AtCg01060.
- O2, oxygen + Reduced ferredoxin + 0.00908125 prot_G00066 + 0.00905254 prot_G00078 + 0.0144818 prot_G00204 + 0.0133527 prot_G00294 + 0.00779213 prot_G00305 + 0.0101651 prot_G00310 + 0.0110078 prot_G00610 + 0.00888745 prot_G00994 + 0.0137037 prot_G01108 + 0.0110085 prot_G01206 + 0.0496691 prot_G01584 + 0.0500043 prot_G01661 + 0.00296727 prot_P56768 + 0.00359532 prot_P56769 + 0.00648722 prot_P62090 -> Oxidized ferredoxin + Superoxide in the chloroplast. Mehler reaction, oxygen reduction from PSI (EC 1.97.1.12), encoded by ATTul_0_CG10380 and ATTul_0_CG10390 and ATTul_0_1G12090 and ATTul_0_1G17210 and ATTul_0_1G37170 and ATTul_0_1G38110 and ATTul_0_1G47880 and ATTul_0_1G51040 and ATTul_0_2G45570 and ATTul_0_4G20280 and ATTul_0_4G36330 and ATTul_0_5G62220 and AtCg00510 and AtCg00630 and AtCg01060.
- Oxidized ferredoxin + Photon + Reduced plastocyanin + 0.00908125 prot_G00066 + 0.00905254 prot_G00078 + 0.0144818 prot_G00204 + 0.0133527 prot_G00294 + 0.00779213 prot_G00305 + 0.0101651 prot_G00310 + 0.0110078 prot_G00610 + 0.00888745 prot_G00994 + 0.0137037 prot_G01108 + 0.0110085 prot_G01206 + 0.0496691 prot_G01584 + 0.0500043 prot_G01661 + 0.00296727 prot_P56768 + 0.00359532 prot_P56769 + 0.00648722 prot_P62090 -> Reduced ferredoxin + Oxidized plastocyanin in the chloroplast. photosystem I (EC 1.97.1.12), encoded by ATTul_0_CG10380 and ATTul_0_CG10390 and ATTul_0_1G12090 and ATTul_0_1G17210 and ATTul_0_1G37170 and ATTul_0_1G38110 and ATTul_0_1G47880 and ATTul_0_1G51040 and ATTul_0_2G45570 and ATTul_0_4G20280 and ATTul_0_4G36330 and ATTul_0_5G62220 and AtCg00510 and AtCg00630 and AtCg01060.
- O2, oxygen + Reduced ferredoxin + 0.00908125 prot_G00066 + 0.00905254 prot_G00078 + 0.0144818 prot_G00204 + 0.0133527 prot_G00294 + 0.00779213 prot_G00305 + 0.0101651 prot_G00310 + 0.0110078 prot_G00610 + 0.00888745 prot_G00994 + 0.0137037 prot_G01108 + 0.0110085 prot_G01206 + 0.0500043 prot_G01575 + 0.0496691 prot_G01584 + 0.00296727 prot_P56768 + 0.00359532 prot_P56769 + 0.00648722 prot_P62090 -> Oxidized ferredoxin + Superoxide in the chloroplast. Mehler reaction, oxygen reduction from PSI (EC 1.97.1.12), encoded by ATTul_0_CG10290 and ATTul_0_CG10380 and ATTul_0_1G12090 and ATTul_0_1G17210 and ATTul_0_1G37170 and ATTul_0_1G38110 and ATTul_0_1G47880 and ATTul_0_1G51040 and ATTul_0_2G45570 and ATTul_0_4G20280 and ATTul_0_4G36330 and ATTul_0_5G62220 and AtCg00510 and AtCg00630 and AtCg01060.
- Oxidized ferredoxin + Photon + Reduced plastocyanin + 0.00908125 prot_G00066 + 0.00905254 prot_G00078 + 0.0144818 prot_G00204 + 0.0133527 prot_G00294 + 0.00779213 prot_G00305 + 0.0101651 prot_G00310 + 0.0110078 prot_G00610 + 0.00888745 prot_G00994 + 0.0137037 prot_G01108 + 0.0110085 prot_G01206 + 0.0500043 prot_G01575 + 0.0496691 prot_G01584 + 0.00296727 prot_P56768 + 0.00359532 prot_P56769 + 0.00648722 prot_P62090 -> Reduced ferredoxin + Oxidized plastocyanin in the chloroplast. photosystem I (EC 1.97.1.12), encoded by ATTul_0_CG10290 and ATTul_0_CG10380 and ATTul_0_1G12090 and ATTul_0_1G17210 and ATTul_0_1G37170 and ATTul_0_1G38110 and ATTul_0_1G47880 and ATTul_0_1G51040 and ATTul_0_2G45570 and ATTul_0_4G20280 and ATTul_0_4G36330 and ATTul_0_5G62220 and AtCg00510 and AtCg00630 and AtCg01060.
- O2, oxygen + Reduced ferredoxin + 0.00908125 prot_G00066 + 0.00905254 prot_G00078 + 0.0144818 prot_G00204 + 0.0133527 prot_G00294 + 0.00779213 prot_G00305 + 0.0101651 prot_G00310 + 0.0110078 prot_G00610 + 0.00888745 prot_G00994 + 0.0137037 prot_G01108 + 0.0110085 prot_G01206 + 0.0490568 prot_G01651 + 0.0500043 prot_G01661 + 0.00296727 prot_P56768 + 0.00359532 prot_P56769 + 0.00648722 prot_P62090 -> Oxidized ferredoxin + Superoxide in the chloroplast. Mehler reaction, oxygen reduction from PSI (EC 1.97.1.12), encoded by ATTul_0_CG10280 and ATTul_0_CG10390 and ATTul_0_1G12090 and ATTul_0_1G17210 and ATTul_0_1G37170 and ATTul_0_1G38110 and ATTul_0_1G47880 and ATTul_0_1G51040 and ATTul_0_2G45570 and ATTul_0_4G20280 and ATTul_0_4G36330 and ATTul_0_5G62220 and AtCg00510 and AtCg00630 and AtCg01060.
- Oxidized ferredoxin + Photon + Reduced plastocyanin + 0.00908125 prot_G00066 + 0.00905254 prot_G00078 + 0.0144818 prot_G00204 + 0.0133527 prot_G00294 + 0.00779213 prot_G00305 + 0.0101651 prot_G00310 + 0.0110078 prot_G00610 + 0.00888745 prot_G00994 + 0.0137037 prot_G01108 + 0.0110085 prot_G01206 + 0.0490568 prot_G01651 + 0.0500043 prot_G01661 + 0.00296727 prot_P56768 + 0.00359532 prot_P56769 + 0.00648722 prot_P62090 -> Reduced ferredoxin + Oxidized plastocyanin in the chloroplast. photosystem I (EC 1.97.1.12), encoded by ATTul_0_CG10280 and ATTul_0_CG10390 and ATTul_0_1G12090 and ATTul_0_1G17210 and ATTul_0_1G37170 and ATTul_0_1G38110 and ATTul_0_1G47880 and ATTul_0_1G51040 and ATTul_0_2G45570 and ATTul_0_4G20280 and ATTul_0_4G36330 and ATTul_0_5G62220 and AtCg00510 and AtCg00630 and AtCg01060.
- O2, oxygen + Reduced ferredoxin + 0.00908125 prot_G00066 + 0.00905254 prot_G00078 + 0.0144818 prot_G00204 + 0.0133527 prot_G00294 + 0.00779213 prot_G00305 + 0.0101651 prot_G00310 + 0.0110078 prot_G00610 + 0.00888745 prot_G00994 + 0.0137037 prot_G01108 + 0.0110085 prot_G01206 + 0.0496691 prot_G01584 + 0.0500043 prot_G01664 + 0.00296727 prot_P56768 + 0.00359532 prot_P56769 + 0.00648722 prot_P62090 -> Oxidized ferredoxin + Superoxide in the chloroplast. Mehler reaction, oxygen reduction from PSI (EC 1.97.1.12), encoded by ATTul_0_CG10210 and ATTul_0_CG10380 and ATTul_0_1G12090 and ATTul_0_1G17210 and ATTul_0_1G37170 and ATTul_0_1G38110 and ATTul_0_1G47880 and ATTul_0_1G51040 and ATTul_0_2G45570 and ATTul_0_4G20280 and ATTul_0_4G36330 and ATTul_0_5G62220 and AtCg00510 and AtCg00630 and AtCg01060.
- Oxidized ferredoxin + Photon + Reduced plastocyanin + 0.00908125 prot_G00066 + 0.00905254 prot_G00078 + 0.0144818 prot_G00204 + 0.0133527 prot_G00294 + 0.00779213 prot_G00305 + 0.0101651 prot_G00310 + 0.0110078 prot_G00610 + 0.00888745 prot_G00994 + 0.0137037 prot_G01108 + 0.0110085 prot_G01206 + 0.0496691 prot_G01584 + 0.0500043 prot_G01664 + 0.00296727 prot_P56768 + 0.00359532 prot_P56769 + 0.00648722 prot_P62090 -> Reduced ferredoxin + Oxidized plastocyanin in the chloroplast. photosystem I (EC 1.97.1.12), encoded by ATTul_0_CG10210 and ATTul_0_CG10380 and ATTul_0_1G12090 and ATTul_0_1G17210 and ATTul_0_1G37170 and ATTul_0_1G38110 and ATTul_0_1G47880 and ATTul_0_1G51040 and ATTul_0_2G45570 and ATTul_0_4G20280 and ATTul_0_4G36330 and ATTul_0_5G62220 and AtCg00510 and AtCg00630 and AtCg01060.
- O2, oxygen + Reduced ferredoxin + 0.00908125 prot_G00066 + 0.00905254 prot_G00078 + 0.0144818 prot_G00204 + 0.0133527 prot_G00294 + 0.00779213 prot_G00305 + 0.0101651 prot_G00310 + 0.0110078 prot_G00610 + 0.00888745 prot_G00994 + 0.0137037 prot_G01108 + 0.0110085 prot_G01206 + 0.0496691 prot_G01569 + 0.0500043 prot_G01661 + 0.00296727 prot_P56768 + 0.00359532 prot_P56769 + 0.00648722 prot_P62090 -> Oxidized ferredoxin + Superoxide in the chloroplast. Mehler reaction, oxygen reduction from PSI (EC 1.97.1.12), encoded by ATTul_0_CG10200 and ATTul_0_CG10390 and ATTul_0_1G12090 and ATTul_0_1G17210 and ATTul_0_1G37170 and ATTul_0_1G38110 and ATTul_0_1G47880 and ATTul_0_1G51040 and ATTul_0_2G45570 and ATTul_0_4G20280 and ATTul_0_4G36330 and ATTul_0_5G62220 and AtCg00510 and AtCg00630 and AtCg01060.
- Oxidized ferredoxin + Photon + Reduced plastocyanin + 0.00908125 prot_G00066 + 0.00905254 prot_G00078 + 0.0144818 prot_G00204 + 0.0133527 prot_G00294 + 0.00779213 prot_G00305 + 0.0101651 prot_G00310 + 0.0110078 prot_G00610 + 0.00888745 prot_G00994 + 0.0137037 prot_G01108 + 0.0110085 prot_G01206 + 0.0496691 prot_G01569 + 0.0500043 prot_G01661 + 0.00296727 prot_P56768 + 0.00359532 prot_P56769 + 0.00648722 prot_P62090 -> Reduced ferredoxin + Oxidized plastocyanin in the chloroplast. photosystem I (EC 1.97.1.12), encoded by ATTul_0_CG10200 and ATTul_0_CG10390 and ATTul_0_1G12090 and ATTul_0_1G17210 and ATTul_0_1G37170 and ATTul_0_1G38110 and ATTul_0_1G47880 and ATTul_0_1G51040 and ATTul_0_2G45570 and ATTul_0_4G20280 and ATTul_0_4G36330 and ATTul_0_5G62220 and AtCg00510 and AtCg00630 and AtCg01060.
- O2, oxygen + Reduced ferredoxin + 0.00905254 prot_G00078 + 0.0144818 prot_G00204 + 0.00779213 prot_G00305 + 0.0101651 prot_G00310 + 0.0110078 prot_G00610 + 0.00904034 prot_G00884 + 0.00888745 prot_G00994 + 0.01352 prot_G01106 + 0.0137037 prot_G01108 + 0.0110085 prot_G01206 + 0.0500043 prot_G01575 + 0.0490568 prot_G01651 + 0.00296727 prot_P56768 + 0.00359532 prot_P56769 + 0.00648722 prot_P62090 -> Oxidized ferredoxin + Superoxide in the chloroplast. Mehler reaction, oxygen reduction from PSI (EC 1.97.1.12), encoded by ATTul_0_CG10280 and ATTul_0_CG10290 and ATTul_0_1G17210 and ATTul_0_1G37170 and ATTul_0_1G38110 and ATTul_0_1G51040 and ATTul_0_2G45570 and ATTul_0_3G25220 and ATTul_0_4G13170 and ATTul_0_4G20280 and ATTul_0_4G36330 and ATTul_0_5G62220 and AtCg00510 and AtCg00630 and AtCg01060.
- Oxidized ferredoxin + Photon + Reduced plastocyanin + 0.00905254 prot_G00078 + 0.0144818 prot_G00204 + 0.00779213 prot_G00305 + 0.0101651 prot_G00310 + 0.0110078 prot_G00610 + 0.00904034 prot_G00884 + 0.00888745 prot_G00994 + 0.01352 prot_G01106 + 0.0137037 prot_G01108 + 0.0110085 prot_G01206 + 0.0500043 prot_G01575 + 0.0490568 prot_G01651 + 0.00296727 prot_P56768 + 0.00359532 prot_P56769 + 0.00648722 prot_P62090 -> Reduced ferredoxin + Oxidized plastocyanin in the chloroplast. photosystem I (EC 1.97.1.12), encoded by ATTul_0_CG10280 and ATTul_0_CG10290 and ATTul_0_1G17210 and ATTul_0_1G37170 and ATTul_0_1G38110 and ATTul_0_1G51040 and ATTul_0_2G45570 and ATTul_0_3G25220 and ATTul_0_4G13170 and ATTul_0_4G20280 and ATTul_0_4G36330 and ATTul_0_5G62220 and AtCg00510 and AtCg00630 and AtCg01060.
- O2, oxygen + Reduced ferredoxin + 0.00908125 prot_G00066 + 0.00905254 prot_G00078 + 0.0144818 prot_G00204 + 0.0133527 prot_G00294 + 0.00779213 prot_G00305 + 0.0101651 prot_G00310 + 0.0110078 prot_G00610 + 0.00888745 prot_G00994 + 0.0137037 prot_G01108 + 0.0110085 prot_G01206 + 0.0500043 prot_G01575 + 0.0490568 prot_G01651 + 0.00296727 prot_P56768 + 0.00359532 prot_P56769 + 0.00648722 prot_P62090 -> Oxidized ferredoxin + Superoxide in the chloroplast. Mehler reaction, oxygen reduction from PSI (EC 1.97.1.12), encoded by ATTul_0_CG10280 and ATTul_0_CG10290 and ATTul_0_1G12090 and ATTul_0_1G17210 and ATTul_0_1G37170 and ATTul_0_1G38110 and ATTul_0_1G47880 and ATTul_0_1G51040 and ATTul_0_2G45570 and ATTul_0_4G20280 and ATTul_0_4G36330 and ATTul_0_5G62220 and AtCg00510 and AtCg00630 and AtCg01060.
- Oxidized ferredoxin + Photon + Reduced plastocyanin + 0.00908125 prot_G00066 + 0.00905254 prot_G00078 + 0.0144818 prot_G00204 + 0.0133527 prot_G00294 + 0.00779213 prot_G00305 + 0.0101651 prot_G00310 + 0.0110078 prot_G00610 + 0.00888745 prot_G00994 + 0.0137037 prot_G01108 + 0.0110085 prot_G01206 + 0.0500043 prot_G01575 + 0.0490568 prot_G01651 + 0.00296727 prot_P56768 + 0.00359532 prot_P56769 + 0.00648722 prot_P62090 -> Reduced ferredoxin + Oxidized plastocyanin in the chloroplast. photosystem I (EC 1.97.1.12), encoded by ATTul_0_CG10280 and ATTul_0_CG10290 and ATTul_0_1G12090 and ATTul_0_1G17210 and ATTul_0_1G37170 and ATTul_0_1G38110 and ATTul_0_1G47880 and ATTul_0_1G51040 and ATTul_0_2G45570 and ATTul_0_4G20280 and ATTul_0_4G36330 and ATTul_0_5G62220 and AtCg00510 and AtCg00630 and AtCg01060.